Transport in an organism or community that the file does not name
Subsystem of SRR9222439.asm1 (Gibbons-Lab/2021_microbiome_course_data), a genome-scale metabolic model of an organism or community that the file does not name. It holds 161 reactions and 126 genes.
The model file names no subsystems; reactions are grouped by the subsystem or pathway that their identifiers have in BiGG, VMH, KEGG or MetaCyc, so a group may be only a fragment of its pathway.

1. 2 Phosphoglycolate transport inout via proton symport
   2-Phosphoglycolate [extracellular space] + H+ [extracellular space] ⇌ 2-Phosphoglycolate [cytosol] + H+ [cytosol]

2. MNXR68734
   4-Hydroxy-benzyl alcohol [extracellular space] ⇌ 4-Hydroxy-benzyl alcohol [cytosol]

3. Trans-4-Hydroxy-L-proline transport (transport mechanism unknown - evidence from biolog data)
   Trans 4 Hydroxy L proline [extracellular space] ⇌ Trans 4 Hydroxy L proline [cytosol]

4. N-Acetyl-D-glucosamine transport via PEP:Pyr PTS
   N-Acetyl-D-glucosamine [extracellular space] + Phosphoenolpyruvate [cytosol] → N-Acetyl-D-glucosamine 6-phosphate [cytosol] + Pyruvate [cytosol]
   Genes: k141_35_54

5. Dipeptide transport via ABC system ala-gln
   Ala-Gln [extracellular space] + ATP [cytosol] + H2O [cytosol] → ADP [cytosol] + Ala-Gln [cytosol] + H+ [cytosol] + Phosphate [cytosol]

6. Dipeptide transport via ABC system ala-gly
   L-alanylglycine [extracellular space] + ATP [cytosol] + H2O [cytosol] → ADP [cytosol] + L-alanylglycine [cytosol] + H+ [cytosol] + Phosphate [cytosol]

7. Dipeptide transport via ABC system ala-his
   Ala-His [extracellular space] + ATP [cytosol] + H2O [cytosol] → ADP [cytosol] + Ala-His [cytosol] + H+ [cytosol] + Phosphate [cytosol]

8. Dipeptide transport via ABC system ala-leu
   Ala-Leu [extracellular space] + ATP [cytosol] + H2O [cytosol] → ADP [cytosol] + Ala-Leu [cytosol] + H+ [cytosol] + Phosphate [cytosol]

9. Dipeptide transport via ABC system ala-thr
   Ala-L-Thr-L [extracellular space] + ATP [cytosol] + H2O [cytosol] → ADP [cytosol] + Ala-L-Thr-L [cytosol] + H+ [cytosol] + Phosphate [cytosol]

10. L-alanine transport via ABC system
   L-Alanine [extracellular space] + ATP [cytosol] + H2O [cytosol] → ADP [cytosol] + L-Alanine [cytosol] + H+ [cytosol] + Phosphate [cytosol]
   Genes: k141_18_26 or k141_18_27 or k141_56_209 or k141_56_27 or (k141_71_30 and k141_71_31 and k141_71_32 and k141_71_34 and k141_81_138)

11. D-Allose transport (transport mechanism unknown - evidence from biolog data)
   D-Allose [extracellular space] ⇌ D-Allose [cytosol]

12. ARBT6Pt
   Arbutin 6-phosphate [extracellular space] ⇌ Arbutin 6-phosphate [cytosol]

13. Arbutin transport via PEPPyr PTS
   Arbutin [extracellular space] + Phosphoenolpyruvate [cytosol] → Arbutin 6-phosphate [cytosol] + Pyruvate [cytosol]
   Genes: k141_35_54

14. L-arabinose transport via proton symport
   L-Arabinose [extracellular space] + H+ [extracellular space] → L-Arabinose [cytosol] + H+ [cytosol]
   Genes: k141_67_55

15. Arginineornithine antiporter
   L-Arginine [extracellular space] + L Ornithine [cytosol] ⇌ L-Arginine [cytosol] + L Ornithine [extracellular space]
   Genes: k141_56_307

16. L-aspartate transport via ABC system, EC 3.6.3.21
   L-Aspartate [extracellular space] + ATP [cytosol] + H2O [cytosol] → ADP [cytosol] + L-Aspartate [cytosol] + H+ [cytosol] + Phosphate [cytosol]
   Genes: k141_18_26 or k141_18_27 or k141_56_209 or k141_56_27 or (k141_18_26 and k141_18_27)

17. L aspartate reversible transport via proton symport
   L-Aspartate [extracellular space] + H+ [extracellular space] → L-Aspartate [cytosol] + H+ [cytosol]
   Genes: k141_56_173 or k141_56_264

18. Biotin ABC transporter
   ATP [cytosol] + Biotin [extracellular space] + H2O [cytosol] → ADP [cytosol] + Biotin [cytosol] + H+ [cytosol] + Phosphate [cytosol]
   Genes: k141_76_33 and k141_76_34 and k141_76_35

19. Calcium efflux  via ABC system, EC 3.6.3.8
   ATP [cytosol] + Calcium [cytosol] + H2O [cytosol] → ADP [cytosol] + Calcium [extracellular space] + H+ [cytosol] + Phosphate [cytosol]
   Genes: k141_46_7

20. Cadmium transport out via ABC system, EC 3.6.3.3, 3.6.3.46
   ATP [cytosol] + Cadmium [cytosol] + H2O [cytosol] → ADP [cytosol] + Cadmium [extracellular space] + H+ [cytosol] + Phosphate [cytosol]
   Genes: k141_20_98 or k141_76_43

21. Cellobiose transport (transport mechanism unknown - evidence from biolog data)
   Cellobiose [extracellular space] ⇌ Cellobiose [cytosol]

22. Cellobiose transport via ATP transporter
   ATP [cytosol] + Cellobiose [extracellular space] + H2O [cytosol] → ADP [cytosol] + Cellobiose [cytosol] + H+ [cytosol] + Phosphate [cytosol]
   Genes: k141_56_122 or (k141_56_122 and k141_71_9)

23. Cresol transport via diffusion
   4-Cresol [cytosol] → 4-Cresol [extracellular space]

24. L-carnitine transport via ABC system
   ATP [cytosol] + L-Carnitine [extracellular space] + H2O [cytosol] → ADP [cytosol] + L-Carnitine [cytosol] + H+ [cytosol] + Phosphate [cytosol]
   Genes: k141_35_100 and k141_35_101

25. Crotonobetaine transport in via ABC system
   ATP [cytosol] + Crotonobetaine [extracellular space] + H2O [cytosol] → ADP [cytosol] + Crotonobetaine [cytosol] + H+ [cytosol] + Phosphate [cytosol]
   Genes: k141_35_100 or (k141_35_100 and k141_35_101)

26. L-cysteine transport via ABC system, EC 3.6.3.21
   ATP [cytosol] + L-Cysteine [extracellular space] + H2O [cytosol] → ADP [cytosol] + L-Cysteine [cytosol] + H+ [cytosol] + Phosphate [cytosol]
   Genes: k141_18_26 or k141_18_27 or k141_56_209 or k141_56_27 or (k141_18_24 and k141_18_26 and k141_71_34)

27. Major Facilitator(MFS) TCDB:2.A.1.14.6
   Chloride [extracellular space] ⇌ Chloride [cytosol]
   Genes: k141_81_41

28. D-alanine transport via proton symport
   D-Alanine [extracellular space] + H+ [extracellular space] → D-Alanine [cytosol] + H+ [cytosol]
   Genes: k141_72_17 or k141_81_35

29. Dodecanoate transport via proton symport
   Dodecanoate (n-C12:0) [periplasm] + H+ [periplasm] → Dodecanoate (n-C12:0) [cytosol] + H+ [cytosol]

30. Dipeptide transport via ABC system  ala asp
   Ala L asp L [extracellular space] + ATP [cytosol] + H2O [cytosol] → ADP [cytosol] + Ala L asp L [cytosol] + H+ [cytosol] + Phosphate [cytosol]
   Genes: k141_20_93 and k141_56_122

31. Dipeptide transport via ABC system  gly glu
   ATP [cytosol] + Gly glu L [extracellular space] + H2O [cytosol] → ADP [cytosol] + Gly glu L [cytosol] + H+ [cytosol] + Phosphate [cytosol]
   Genes: k141_20_93 and k141_56_122

32. Dipeptide transport via ABC system  met ala
   ATP [cytosol] + H2O [cytosol] + Met L ala L C8H16N2O3S [extracellular space] → ADP [cytosol] + H+ [cytosol] + Met L ala L C8H16N2O3S [cytosol] + Phosphate [cytosol]
   Genes: k141_20_93 and k141_56_122

33. Dipeptide transport via ABC system  gly asp
   ATP [cytosol] + Gly asp L [extracellular space] + H2O [cytosol] → ADP [cytosol] + Gly asp L [cytosol] + H+ [cytosol] + Phosphate [cytosol]
   Genes: k141_20_93 and k141_56_122

34. Dipeptide transport via ABC system  gly pro L
   ATP [cytosol] + Gly pro L C7H12N2O3 [extracellular space] + H2O [cytosol] → ADP [cytosol] + Gly pro L C7H12N2O3 [cytosol] + H+ [cytosol] + Phosphate [cytosol]
   Genes: k141_20_93 and k141_56_122

35. Dipeptide transport via ABC system  cgly
   ATP [cytosol] + Cys Gly [extracellular space] + H2O [cytosol] → ADP [cytosol] + Cys Gly [cytosol] + H+ [cytosol] + Phosphate [cytosol]
   Genes: k141_20_93 and k141_56_122

36. Dipeptide transport via ABC system  ala glu
   Ala L glu L [extracellular space] + ATP [cytosol] + H2O [cytosol] → ADP [cytosol] + Ala L glu L [cytosol] + H+ [cytosol] + Phosphate [cytosol]
   Genes: k141_20_93 and k141_56_122

37. Dipeptide transport via ABC system  gly asn
   ATP [cytosol] + Gly asn L [extracellular space] + H2O [cytosol] → ADP [cytosol] + Gly asn L [cytosol] + H+ [cytosol] + Phosphate [cytosol]
   Genes: k141_20_93 and k141_56_122

38. 5-Deoxy-D-ribose transport by diffusion
   5'-deoxyribose [cytosol] → 5'-deoxyribose [extracellular space]

39. D-serine transport via proton symport
   H+ [extracellular space] + D-Serine [extracellular space] → H+ [cytosol] + D-Serine [cytosol]
   Genes: k141_72_17

40. Iron (II) transport via ABC system
   ATP [cytosol] + Fe2+ [extracellular space] + H2O [cytosol] → ADP [cytosol] + Fe2+ [cytosol] + H+ [cytosol] + Phosphate [cytosol]
   Genes: k141_17_60 or k141_20_100 or k141_68_13 or (k141_17_60 and k141_20_99) or (k141_20_100 and k141_20_99) or (k141_35_7 and k141_67_98) or (k141_68_12 and k141_68_13)

41. Iron (III) transport via ABC system, EC 3.6.3.30
   ATP [cytosol] + Iron (Fe3+) [extracellular space] + H2O [cytosol] → ADP [cytosol] + Iron (Fe3+) [cytosol] + H+ [cytosol] + Phosphate [cytosol]
   Genes: k141_18_16 or k141_35_11 or k141_35_6 or k141_68_18 or k141_68_45 or (k141_35_11 and k141_35_6) or (k141_35_11 and k141_68_18) or (k141_35_11 and k141_68_45) or (k141_35_6 and k141_68_11) or (k141_35_6 and k141_68_12) or (k141_35_6 and k141_68_18) or (k141_68_18 and k141_68_45) or (k141_35_11 and k141_35_6 and k141_68_18) or (k141_35_11 and k141_68_18 and k141_68_45)

42. Iron  III  dicitrate transport via ABC system
   ATP [cytosol] + 2 Citrate [extracellular space] + Iron (Fe3+) [extracellular space] + H2O [cytosol] → ADP [cytosol] + 2 Citrate [cytosol] + Iron (Fe3+) [cytosol] + H+ [cytosol] + Phosphate [cytosol]
   Genes: k141_35_11 or k141_35_7 or k141_68_35 or k141_68_44 or (k141_35_11 and k141_35_6) or (k141_35_11 and k141_68_12) or (k141_35_11 and k141_35_6 and k141_68_12)

43. D-fructose transport via PEP:Pyr PTS
   D-Fructose [extracellular space] + Phosphoenolpyruvate [cytosol] → D-Fructose 1-phosphate [cytosol] + Pyruvate [cytosol]
   Genes: k141_35_54

44. Fumarate reversible transport via symport
   Fumarate [extracellular space] + H+ [extracellular space] → Fumarate [cytosol] + H+ [cytosol]
   Genes: k141_56_173

45. Galactitol transport via PEP:Pyr PTS
   Galactitol [extracellular space] + Phosphoenolpyruvate [cytosol] → Galactitol 1-phosphate [cytosol] + Pyruvate [cytosol]
   Genes: k141_35_54

46. D-galactose transport via ABC system, EC 3.6.3.17
   ATP [cytosol] + D-Galactose [extracellular space] + H2O [cytosol] → ADP [cytosol] + D-Galactose [cytosol] + H+ [cytosol] + Phosphate [cytosol]
   Genes: k141_76_153

47. D galactose transport in via proton symport
   D-Galactose [extracellular space] + H+ [extracellular space] → D-Galactose [cytosol] + H+ [cytosol]
   Genes: k141_67_55

48. D-glucosamine transport via PEP:Pyr PTS
   D-Glucosamine [extracellular space] + Phosphoenolpyruvate [cytosol] → D-Glucosamine 6-phosphate [cytosol] + Pyruvate [cytosol]
   Genes: k141_35_54

49. D-glucuronate transport via proton symport, reversible
   D-Glucuronate [extracellular space] + H+ [extracellular space] → D-Glucuronate [cytosol] + H+ [cytosol]
   Genes: k141_35_117

50. D-glucose transport via ABC system, EC 3.6.3.17
   ATP [cytosol] + D-Glucose [extracellular space] + H2O [cytosol] → ADP [cytosol] + D-Glucose [cytosol] + H+ [cytosol] + Phosphate [cytosol]
   Genes: k141_76_267 or (k141_76_266 and k141_76_267)

51. D-glucose transport via PEP:Pyr PTS
   D-Glucose [extracellular space] + Phosphoenolpyruvate [cytosol] → D-Glucose 6-phosphate [cytosol] + Pyruvate [cytosol]
   Genes: k141_35_54

52. L-glutamine transport via ABC system, EC 3.6.3.21
   ATP [cytosol] + L-Glutamine [extracellular space] + H2O [cytosol] → ADP [cytosol] + L-Glutamine [cytosol] + H+ [cytosol] + Phosphate [cytosol]
   Genes: k141_18_26 or k141_18_27 or k141_38_40 or k141_56_209 or k141_56_27 or (k141_18_24 and k141_18_27) or (k141_18_26 and k141_18_27 and k141_56_208) or (k141_0_19 and k141_18_24 and k141_18_26 and k141_18_27)

53. L-glutamate transport via ABC system, EC 3.6.3.21
   ATP [cytosol] + L-Glutamate [extracellular space] + H2O [cytosol] → ADP [cytosol] + L-Glutamate [cytosol] + H+ [cytosol] + Phosphate [cytosol]
   Genes: k141_18_26 or k141_18_27 or k141_56_209 or k141_56_27 or (k141_18_26 and k141_18_27)

54. L glutamate transport via proton symport  reversible
   L-Glutamate [extracellular space] + H+ [extracellular space] → L-Glutamate [cytosol] + H+ [cytosol]
   Genes: k141_56_173 or k141_56_264

55. Na+/glutamate symport
   L-Glutamate [extracellular space] + Sodium [extracellular space] → L-Glutamate [cytosol] + Sodium [cytosol]
   Genes: k141_56_173 or k141_56_264

56. Glycine betaine transport via ABC system
   ATP [cytosol] + Glycine betaine [extracellular space] + H2O [cytosol] → ADP [cytosol] + Glycine betaine [cytosol] + H+ [cytosol] + Phosphate [cytosol]
   Genes: k141_35_100 or (k141_35_100 and k141_35_101) or (k141_56_254 and k141_56_255)

57. Sn-Glycerol 3-phosphate transport via ABC system, EC 3.6.3.20
   ATP [cytosol] + Glycerol 3-phosphate [extracellular space] + H2O [cytosol] → ADP [cytosol] + Glycerol 3-phosphate [cytosol] + H+ [cytosol] + Phosphate [cytosol]
   Genes: k141_76_265 and k141_76_266 and k141_76_267

58. Gly-Cys ABC transporters
   ATP [cytosol] + Gly-Cys [extracellular space] + H2O [cytosol] → ADP [cytosol] + Gly-Cys [cytosol] + Phosphate [cytosol]

59. Dipeptide transport via ABC system gly-gln
   ATP [cytosol] + Gly-Gln [extracellular space] + H2O [cytosol] → ADP [cytosol] + Gly-Gln [cytosol] + H+ [cytosol] + Phosphate [cytosol]

60. Tripeptide transport
   ATP [cytosol] + Glycine-glycine-glutamine tripeptide [extracellular space] + H2O [cytosol] → ADP [cytosol] + Glycine-glycine-glutamine tripeptide [cytosol] + H+ [cytosol] + Phosphate [cytosol]

61. Gly-Leu ABC transporters
   ATP [cytosol] + Gly-Leu [extracellular space] + H2O [cytosol] → ADP [cytosol] + Gly-Leu [cytosol] + Phosphate [cytosol]

62. Dipeptide transport via ABC system gly-met
   ATP [cytosol] + Gly-Met [extracellular space] + H2O [cytosol] → ADP [cytosol] + Gly-Met [cytosol] + H+ [cytosol] + Phosphate [cytosol]

63. Gly-Phe ABC transporters
   ATP [cytosol] + Gly-Phe [extracellular space] + H2O [cytosol] → ADP [cytosol] + Gly-Phe [cytosol] + Phosphate [cytosol]

64. Gly-Try ABC transporters
   ATP [cytosol] + Gly-Tyr [extracellular space] + H2O [cytosol] → ADP [cytosol] + Gly-Tyr [cytosol] + Phosphate [cytosol]

65. Glycine transport via ABC system
   ATP [cytosol] + Glycine [periplasm] + H2O [cytosol] → ADP [cytosol] + Glycine [cytosol] + H+ [cytosol] + Phosphate [cytosol]
   Genes: (k141_0_19 and k141_18_27 and k141_56_209) or (k141_71_32 and k141_71_34 and k141_81_138 and k141_81_140)

66. Glutathione transport
   ATP [cytosol] + Reduced glutathione [extracellular space] + H2O [cytosol] → ADP [cytosol] + Reduced glutathione [cytosol] + H+ [cytosol] + Phosphate [cytosol]
   Genes: k141_71_9 or (k141_18_26 and k141_18_27) or (k141_18_26 and k141_71_34) or (k141_20_92 and k141_20_94 and k141_20_95) or (k141_20_94 and k141_20_95 and k141_56_124) or (k141_20_92 and k141_20_94 and k141_20_95 and k141_71_8) or (k141_20_94 and k141_20_95 and k141_56_124 and k141_71_8)

67. H2s transport (diffusion)
   Hydrogen sulfide [cytosol] ⇌ Hydrogen sulfide [extracellular space]
   Genes: none (spontaneous)

68. Bicarbonate transport via ABC
   ATP [cytosol] + H2O [cytosol] + Bicarbonate [extracellular space] → ADP [cytosol] + H+ [cytosol] + Bicarbonate [cytosol] + Phosphate [cytosol]
   Genes: k141_38_117

69. Heme transport via ABC system, EC 3.6.3.41
   ATP [cytosol] + H2O [cytosol] + Protoheme [extracellular space] → ADP [cytosol] + H+ [cytosol] + Protoheme [cytosol] + Phosphate [cytosol]
   Genes: k141_35_7 or k141_68_12

70. Hexanesulfonate transport via ABC system
   ATP [cytosol] + H2O [cytosol] + Hexanesulfonate [extracellular space] → ADP [cytosol] + H+ [cytosol] + Hexanesulfonate [cytosol] + Phosphate [cytosol]
   Genes: k141_17_36 and k141_38_117

71. L-histidine transport via ABC system, EC 3.6.3.21
   ATP [cytosol] + H2O [cytosol] + L-Histidine [extracellular space] → ADP [cytosol] + H+ [cytosol] + L-Histidine [cytosol] + Phosphate [cytosol]
   Genes: k141_18_25 or k141_18_26 or k141_18_27 or k141_56_209 or k141_56_210 or k141_56_27

72. Hydroxymethl pyrimidine phosphate ABC transport
   4-Amino-5-hydroxymethyl-2-methylpyrimidine [extracellular space] + ATP [cytosol] + H2O [cytosol] → 4-Amino-5-hydroxymethyl-2-methylpyrimidine [cytosol] + ADP [cytosol] + H+ [cytosol] + Phosphate [cytosol]
   Genes: k141_68_47

73. Na+/succinate symporter
   Sodium [extracellular space] + Succinate [extracellular space] → Sodium [cytosol] + Succinate [cytosol]
   Genes: k141_38_5

74. L-isoleucine transport via ABC system
   ATP [cytosol] + H2O [cytosol] + L-Isoleucine [extracellular space] → ADP [cytosol] + H+ [cytosol] + L-Isoleucine [cytosol] + Phosphate [cytosol]
   Genes: k141_18_26 or k141_18_27 or k141_56_209 or k141_56_27 or (k141_71_30 and k141_71_31 and k141_71_32 and k141_71_34 and k141_81_138)

75. L isoleucine reversible transport via proton symport
   H+ [extracellular space] + L-Isoleucine [extracellular space] → H+ [cytosol] + L-Isoleucine [cytosol]
   Genes: k141_19_33 or k141_76_107

76. Myo-Inositol transport (transport mechanism unknown - evidence from biolog data)
   Myo-Inositol [extracellular space] ⇌ Myo-Inositol [cytosol]

77. Inositol transport in via ABC transport
   ATP [cytosol] + H2O [cytosol] + Myo-Inositol [extracellular space] → ADP [cytosol] + H+ [cytosol] + Myo-Inositol [cytosol] + Phosphate [cytosol]
   Genes: k141_18_16

78. Lactose transport via ABC system (import)
   ATP [cytosol] + H2O [cytosol] + Lactose [extracellular space] → ADP [cytosol] + H+ [cytosol] + Lactose [cytosol] + Phosphate [cytosol]
   Genes: k141_56_122

79. L-leucine transport via ABC system
   ATP [cytosol] + H2O [cytosol] + L-Leucine [extracellular space] → ADP [cytosol] + H+ [cytosol] + L-Leucine [cytosol] + Phosphate [cytosol]
   Genes: k141_18_26 or k141_18_27 or k141_56_209 or k141_56_27 or (k141_71_30 and k141_71_31 and k141_71_32 and k141_71_34 and k141_81_138)

80. L-leucine transport in via sodium symport
   L-Leucine [periplasm] + Sodium [periplasm] ⇌ L-Leucine [cytosol] + Sodium [cytosol]
   Genes: k141_76_107

81. L leucine reversible transport via proton symport
   H+ [extracellular space] + L-Leucine [extracellular space] → H+ [cytosol] + L-Leucine [cytosol]
   Genes: k141_19_33 or k141_76_107

82. Tripeptide transport
   ATP [cytosol] + H2O [cytosol] + Lysine-glutamine-glycine tripeptide [extracellular space] → ADP [cytosol] + H+ [cytosol] + Lysine-glutamine-glycine tripeptide [cytosol] + Phosphate [cytosol]

83. MALTHPabc
   ATP [cytosol] + H2O [cytosol] + Maltoheptaose [extracellular space] → ADP [cytosol] + H+ [cytosol] + Maltoheptaose [cytosol] + Phosphate [cytosol]
   Genes: k141_76_267

84. Maltohexaose transport via ABC system
   ATP [cytosol] + H2O [cytosol] + Maltohexaose [extracellular space] → ADP [cytosol] + H+ [cytosol] + Maltohexaose [cytosol] + Phosphate [cytosol]
   Genes: k141_76_267

85. Maltose transport via ABC system, EC 3.6.3.19
   ATP [cytosol] + H2O [cytosol] + Maltose [extracellular space] → ADP [cytosol] + H+ [cytosol] + Maltose [cytosol] + Phosphate [cytosol]
   Genes: k141_76_267 or (k141_76_266 and k141_76_267)

86. Maltose transport via PEP:Pyr PTS
   Maltose [extracellular space] + Phosphoenolpyruvate [cytosol] → Maltose 6'-phosphate [cytosol] + Pyruvate [cytosol]
   Genes: k141_35_54

87. L malate reversible transport via proton symport
   H+ [extracellular space] + L-Malate [extracellular space] → H+ [cytosol] + L-Malate [cytosol]
   Genes: k141_56_173

88. Namalate symporter
   L-Malate [extracellular space] + Sodium [extracellular space] → L-Malate [cytosol] + Sodium [cytosol]
   Genes: k141_38_5

89. MAN1P transport inout via proton symport
   H+ [extracellular space] + D-Mannose 1-phosphate [extracellular space] ⇌ H+ [cytosol] + D-Mannose 1-phosphate [cytosol]

90. D-mannose transport via PEP:Pyr PTS
   D-Mannose [extracellular space] + Phosphoenolpyruvate [cytosol] → D-Mannose 6-phosphate [cytosol] + Pyruvate [cytosol]
   Genes: k141_35_54

91. D-methionine transport via ABC system
   ATP [cytosol] + H2O [cytosol] + D-Methionine [extracellular space] → ADP [cytosol] + H+ [cytosol] + D-Methionine [cytosol] + Phosphate [cytosol]
   Genes: (k141_67_59 and k141_67_60) or (k141_67_60 and k141_72_2) or (k141_18_25 and k141_18_26 and k141_18_27) or (k141_67_58 and k141_67_59 and k141_67_60) or (k141_67_59 and k141_67_60 and k141_72_2)

92. L-Methionine S-oxide transport via ABC system
   ATP [cytosol] + H2O [cytosol] + L-Methionine Sulfoxide [extracellular space] → ADP [cytosol] + H+ [cytosol] + L-Methionine Sulfoxide [cytosol] + Phosphate [cytosol]
   Genes: k141_72_2

93. L-Methionine R-oxide transport via ABC system
   ATP [cytosol] + H2O [cytosol] + L-methionine-R-sulfoxide [extracellular space] → ADP [cytosol] + H+ [cytosol] + L-methionine-R-sulfoxide [cytosol] + Phosphate [cytosol]
   Genes: k141_72_2

94. L-methionine transport via ABC system
   ATP [cytosol] + H2O [cytosol] + L-Methionine [extracellular space] → ADP [cytosol] + H+ [cytosol] + L-Methionine [cytosol] + Phosphate [cytosol]
   Genes: k141_18_26 or k141_18_27 or k141_56_209 or k141_56_27 or k141_67_60 or (k141_67_59 and k141_67_60) or (k141_67_59 and k141_72_2) or (k141_67_60 and k141_72_2) or (k141_18_25 and k141_18_26 and k141_18_27) or (k141_67_58 and k141_67_59 and k141_67_60) or (k141_67_59 and k141_67_60 and k141_72_2)

95. Na+/fumarate symporter
   Fumarate [extracellular space] + Sodium [extracellular space] → Fumarate [cytosol] + Sodium [cytosol]
   Genes: k141_38_5

96. Mannitol transport via PEP:Pyr PTS
   D-Mannitol [extracellular space] + Phosphoenolpyruvate [cytosol] → D-Mannitol 1-phosphate [cytosol] + Pyruvate [cytosol]
   Genes: k141_35_54

97. Methanesulfonate transport via ABC system
   ATP [cytosol] + H2O [cytosol] + Methanesulfonate [extracellular space] → ADP [cytosol] + H+ [cytosol] + Methanesulfonate [cytosol] + Phosphate [cytosol]
   Genes: k141_17_36 and k141_38_117

98. NADH: quinone oxidoreductas, NQR-type
   4 H+ [cytosol] + Sodium [cytosol] + Nicotinamide adenine dinucleotide - reduced [cytosol] + Ubiquinone-8 [cytosol] → 3 H+ [periplasm] + Sodium [periplasm] + Nicotinamide adenine dinucleotide [cytosol] + Ubiquinol-8 [cytosol]
   Genes: k141_56_97 and k141_56_98

99. Potassium/sodium symport system (periplasm)
   Potassium [periplasm] + Sodium [periplasm] → Potassium [cytosol] + Sodium [cytosol]
   Genes: k141_76_91

100. Potassium transport via uniport (facilitated diffusion)
   Potassium [extracellular space] ⇌ Potassium [cytosol]
   Genes: k141_68_2 or k141_68_4 or k141_76_92

101. NAKtr
   Potassium [cytosol] + Sodium [extracellular space] → Potassium [extracellular space] + Sodium [cytosol]
   Genes: k141_35_76

102. Cadminum transport out via antiport
   Cadmium [cytosol] + H+ [extracellular space] + Potassium [extracellular space] → Cadmium [extracellular space] + H+ [cytosol] + Potassium [cytosol]
   Genes: k141_20_89

103. Potassium ABC transporter, EC 3.6.3.10, 3.6.3.12
   ATP [cytosol] + H2O [cytosol] + Potassium [extracellular space] → ADP [cytosol] + H+ [cytosol] + Potassium [cytosol] + Phosphate [cytosol]
   Genes: k141_28_6 or k141_28_7 or k141_28_8 or (k141_28_6 and k141_28_7 and k141_28_8)

104. Zinc transport out via antiport
   H+ [extracellular space] + Potassium [extracellular space] + Zinc [cytosol] → H+ [cytosol] + Potassium [cytosol] + Zinc [extracellular space]
   Genes: k141_20_89

105. Zinc transport via ABC system, EC 3.6.3.5
   ATP [cytosol] + H2O [cytosol] + Zinc [extracellular space] → ADP [cytosol] + H+ [cytosol] + Phosphate [cytosol] + Zinc [cytosol]
   Genes: k141_20_98 or k141_81_30 or (k141_81_29 and k141_81_30) or (k141_81_29 and k141_81_31) or (k141_20_95 and k141_56_125 and k141_71_9) or (k141_81_29 and k141_81_30 and k141_81_31)

106. Sodium proton antiporter (H:NA is 2)
   2 H+ [extracellular space] + Sodium [cytosol] → 2 H+ [cytosol] + Sodium [extracellular space]
   Genes: (k141_67_41 and k141_67_44) or (k141_67_35 and k141_67_41 and k141_76_97)

107. Ammonia ireversible transport (periplasm)
   H+ [periplasm] + Ammonium [periplasm] → H+ [cytosol] + Ammonium [cytosol]
   Genes: k141_81_21

108. Phenylethylalcohol transport
   Phenylethyl alcohol [cytosol] ⇌ Phenylethyl alcohol [extracellular space]

109. PIMEtr
   Pimelate [extracellular space] → Pimelate [cytosol]

110. Phosphate transport via ABC system, EC 3.6.3.27
   ATP [cytosol] + H2O [cytosol] + Phosphate [extracellular space] → ADP [cytosol] + H+ [cytosol] + 2 Phosphate [cytosol]
   Genes: k141_76_72 or k141_76_73 or k141_76_74 or k141_76_75 or (k141_76_74 and k141_76_75) or (k141_76_73 and k141_76_74 and k141_76_75) or (k141_76_72 and k141_76_73 and k141_76_74 and k141_76_75)

111. Phosphate transport in/out via three Na+ symporter
   3 Sodium [extracellular space] + Phosphate [extracellular space] → 3 Sodium [cytosol] + Phosphate [cytosol]
   Genes: k141_20_78

112. Inorganic diphosphatase (sodium translocation)
   H2O [cytosol] + Sodium [cytosol] + Diphosphate [cytosol] → H+ [cytosol] + Sodium [extracellular space] + 2 Phosphate [cytosol]
   Genes: k141_35_108

113. Propanoyl phosphate transport (transport mechanism unknown - evidence from biolog data)
   Propanoyl phosphate [extracellular space] ⇌ Propanoyl phosphate [cytosol]

114. Diphosphate transport in via ABC system
   ATP [cytosol] + H2O [cytosol] + Diphosphate [extracellular space] → ADP [cytosol] + H+ [cytosol] + Phosphate [cytosol] + Diphosphate [cytosol]
   Genes: k141_76_72 and k141_76_73 and k141_76_74 and k141_76_75

115. Tripeptide Opp3 transport
   ATP [cytosol] + H2O [cytosol] + Proline-histidine-glutamine tripeptide [extracellular space] → ADP [cytosol] + H+ [cytosol] + Phosphate [cytosol] + Proline-histidine-glutamine tripeptide [cytosol]
   Genes: k141_20_94 and k141_20_95 and k141_20_96

116. L-proline transport via ABC system
   ATP [cytosol] + H2O [cytosol] + L-Proline [extracellular space] → ADP [cytosol] + H+ [cytosol] + Phosphate [cytosol] + L-Proline [cytosol]
   Genes: k141_18_26 or k141_18_27 or k141_56_209 or k141_56_27 or (k141_23_40 and k141_35_101) or (k141_35_100 and k141_35_101) or (k141_56_254 and k141_56_255)

117. Putrescine transport via ABC system, EC 3.6.3.31
   ATP [cytosol] + H2O [cytosol] + Putrescine [extracellular space] → ADP [cytosol] + H+ [cytosol] + Phosphate [cytosol] + Putrescine [cytosol]
   Genes: k141_38_111 or k141_81_79 or (k141_18_16 and k141_38_109 and k141_38_110) or (k141_18_16 and k141_38_107 and k141_38_109 and k141_38_110) or (k141_38_108 and k141_38_109 and k141_38_110 and k141_38_111) or (k141_38_108 and k141_38_109 and k141_38_110 and k141_68_47)

118. Riboflavin transport in via proton symport
   H+ [extracellular space] + Riboflavin C17H20N4O6 [extracellular space] → H+ [cytosol] + Riboflavin C17H20N4O6 [cytosol]
   Genes: k141_76_33 and k141_76_34 and k141_76_35

119. L-Rhamnose transport (transport mechanism unknown - evidence from biolog data)
   L-Rhamnose [extracellular space] ⇌ L-Rhamnose [cytosol]

120. L-rhamnose transport (ATP-dependent)
   ATP [cytosol] + H2O [cytosol] + L-Rhamnose [extracellular space] → ADP [cytosol] + H+ [cytosol] + Phosphate [cytosol] + L-Rhamnose [cytosol]
   Genes: k141_20_96

121. Tripeptide transport
   ATP [cytosol] + H2O [cytosol] + Serine-glutamine-glycine tripeptide [extracellular space] → ADP [cytosol] + H+ [cytosol] + Phosphate [cytosol] + Serine-glutamine-glycine tripeptide [cytosol]
   Genes: k141_20_94 and k141_20_95 and k141_20_96

122. L-serine transport via ABC system (periplasm)
   ATP [cytosol] + H2O [cytosol] + L-Serine [periplasm] → ADP [cytosol] + H+ [cytosol] + Phosphate [cytosol] + L-Serine [cytosol]
   Genes: k141_71_32 and k141_71_34 and k141_81_138 and k141_81_140

123. Siderophore Mediated Iron Acquisition: Staphyloferrin B transport via ABC
   ATP [cytosol] + H2O [cytosol] + Iron bound extracellular staphyloferrin A [extracellular space] → ADP [cytosol] + Fe2+ [cytosol] + H+ [cytosol] + Phosphate [cytosol] + Staphyloferrin A [cytosol]
   Genes: k141_68_12 and k141_68_13

124. Siderophore Mediated Iron Acquisition: Staphyloferrin A export
   ATP [cytosol] + H2O [cytosol] + Staphyloferrin A [cytosol] → ADP [cytosol] + H+ [cytosol] + Phosphate [cytosol] + Staphyloferrin A [extracellular space]
   Genes: k141_68_13

125. Spermidine transport via ABC system, EC 3.6.3.31
   ATP [cytosol] + H2O [cytosol] + Spermidine [extracellular space] → ADP [cytosol] + H+ [cytosol] + Phosphate [cytosol] + Spermidine [cytosol]
   Genes: k141_38_109 or k141_38_111 or (k141_18_16 and k141_38_109 and k141_38_110) or (k141_18_16 and k141_38_107 and k141_38_109 and k141_38_110) or (k141_38_108 and k141_38_109 and k141_38_110 and k141_38_111) or (k141_38_108 and k141_38_109 and k141_38_110 and k141_68_47)

126. Sucrose transport via PEP:Pyr PTS
   Phosphoenolpyruvate [cytosol] + Sucrose [extracellular space] → Pyruvate [cytosol] + Sucrose 6-phosphate [cytosol]
   Genes: k141_35_54

127. Sulfate transport via ABC system, EC 3.6.3.25
   ATP [cytosol] + H2O [cytosol] + Sulfate [extracellular space] → ADP [cytosol] + H+ [cytosol] + Phosphate [cytosol] + Sulfate [cytosol]
   Genes: k141_18_17 or k141_20_44 or k141_81_57 or k141_81_79 or (k141_18_17 and k141_81_57)

128. Sulfur diffusion
   Sulfur [extracellular space] ⇌ Sulfur [cytosol]
   Genes: none (spontaneous)

129. Taurine transport via ABC system, EC 3.6.3.36
   ATP [cytosol] + H2O [cytosol] + Taurine [extracellular space] → ADP [cytosol] + H+ [cytosol] + Phosphate [cytosol] + Taurine [cytosol]
   Genes: k141_17_36 or k141_38_117 or (k141_17_36 and k141_17_37) or (k141_17_36 and k141_38_117)

130. Thiamine transport via ABC system
   ATP [cytosol] + H2O [cytosol] + Thiamin [extracellular space] → ADP [cytosol] + H+ [cytosol] + Phosphate [cytosol] + Thiamin [cytosol]
   Genes: k141_68_47

131. L threonine reversible transport via proton symport
   H+ [extracellular space] + L-Threonine [extracellular space] → H+ [cytosol] + L-Threonine [cytosol]
   Genes: k141_56_299

132. Alpha,alpha'-Trehalose 6-phosphate transport (transport mechanism unknown - evidence from biolog data)
   Alpha,alpha'-Trehalose 6-phosphate [extracellular space] ⇌ Alpha,alpha'-Trehalose 6-phosphate [cytosol]

133. Trehalose  transport via ABC system
   ATP [cytosol] + H2O [cytosol] + Trehalose [extracellular space] → ADP [cytosol] + H+ [cytosol] + Phosphate [cytosol] + Trehalose [cytosol]
   Genes: k141_76_267

134. Trehalose transport via PEP:Pyr PTS, EC 2.7.1.69
   Phosphoenolpyruvate [cytosol] + Trehalose [extracellular space] → Pyruvate [cytosol] + Alpha,alpha'-Trehalose 6-phosphate [cytosol]
   Genes: k141_35_54

135. Thiosulfate transport via ABC system, EC 3.6.3.25
   ATP [cytosol] + H2O [cytosol] + Thiosulfate [extracellular space] → ADP [cytosol] + H+ [cytosol] + Phosphate [cytosol] + Thiosulfate [cytosol]
   Genes: k141_18_17 or k141_20_44 or k141_81_57 or (k141_18_17 and k141_81_57)

136. Uracil transport in via proton symport
   H+ [extracellular space] + Uracil [extracellular space] → H+ [cytosol] + Uracil [cytosol]
   Genes: k141_17_69

137. L-valine transport via ABC system
   ATP [cytosol] + H2O [cytosol] + L-Valine [extracellular space] → ADP [cytosol] + H+ [cytosol] + Phosphate [cytosol] + L-Valine [cytosol]
   Genes: k141_18_26 or k141_18_27 or k141_56_209 or k141_56_27 or (k141_71_30 and k141_71_31 and k141_71_32 and k141_71_34 and k141_81_138)

138. L valine reversible transport via proton symport
   H+ [extracellular space] + L-Valine [extracellular space] → H+ [cytosol] + L-Valine [cytosol]
   Genes: k141_19_33 or k141_76_107

139. Xanthine transport in via proton symport
   H+ [extracellular space] + Xanthine [extracellular space] → H+ [cytosol] + Xanthine [cytosol]
   Genes: k141_17_69

140. D-xylose transport via ABC system
   ATP [cytosol] + H2O [cytosol] + D-Xylose [extracellular space] → ADP [cytosol] + H+ [cytosol] + Phosphate [cytosol] + D-Xylose [cytosol]
   Genes: k141_56_122 or (k141_20_96 and k141_56_125) or (k141_76_154 and k141_76_155)

141. D-xylose transport in via proton symport
   H+ [extracellular space] + D-Xylose [extracellular space] → H+ [cytosol] + D-Xylose [cytosol]
   Genes: k141_67_55

142. Facilitated diffusion
   Folate [extracellular space] → Folate [cytosol]
   Genes: k141_76_33 and k141_76_34 and k141_76_35

143. Acetoin transport via ABC system
   R Acetoin [extracellular space] + ATP [cytosol] + H2O [cytosol] → R Acetoin [cytosol] + ADP [cytosol] + H+ [cytosol] + Phosphate [cytosol]
   Genes: k141_38_40 or (k141_38_40 and k141_38_41)

144. Acetoin efflux  via ABC system
   R Acetoin [cytosol] + ATP [cytosol] + H2O [cytosol] → R Acetoin [extracellular space] + ADP [cytosol] + H+ [cytosol] + Phosphate [cytosol]
   Genes: k141_38_40 and k141_38_41

145. Choline transport via ABC system
   ATP [cytosol] + Choline [extracellular space] + H2O [cytosol] → ADP [cytosol] + Choline [cytosol] + H+ [cytosol] + Phosphate [cytosol]
   Genes: k141_35_100 and k141_35_101

146. T00114b
   ATP [cytosol] + Choline [cytosol] + H2O [cytosol] → ADP [cytosol] + Choline [extracellular space] + H+ [cytosol] + Phosphate [cytosol]
   Genes: k141_35_100 and k141_35_101

147. Cobalt (Co+2) transport via diffusion (extracellular to cytoplasm)
   Co2+ [cytosol] ⇌ Co2+ [extracellular space]
   Genes: k141_20_89 or k141_56_166 or k141_56_233

148. Cobalt transport via ABC system
   ATP [cytosol] + Co2+ [extracellular space] + H2O [cytosol] → ADP [cytosol] + Co2+ [cytosol] + H+ [cytosol] + Phosphate [cytosol]
   Genes: k141_68_47 or k141_76_33 or (k141_20_95 and k141_56_125 and k141_71_9) or (k141_76_33 and k141_76_34 and k141_76_35)

149. Copper transport via ABC system, EC 3.6.3.4
   ATP [cytosol] + Copper [extracellular space] + H2O [cytosol] → ADP [cytosol] + Copper [cytosol] + H+ [cytosol] + Phosphate [cytosol]
   Genes: k141_76_43

150. Copper export via ATPase, EC 3.6.3.4
   ATP [cytosol] + Copper [cytosol] + H2O [cytosol] → ADP [cytosol] + Copper [extracellular space] + H+ [cytosol] + Phosphate [cytosol]
   Genes: k141_76_43

151. Magnesium transport via ABC system, EC 3.6.3.2
   ATP [cytosol] + H2O [cytosol] + Magnesium [extracellular space] → ADP [cytosol] + H+ [cytosol] + Magnesium [cytosol] + Phosphate [cytosol]
   Genes: k141_56_233 or k141_56_246

152. Magnesium transport in/out via permease (no H+)
   Magnesium [cytosol] ⇌ Magnesium [extracellular space]
   Genes: k141_20_89 or k141_56_166 or k141_56_233 or k141_76_402 or k141_81_136

153. Manganese transport via ABC system, EC 3.6.3.35
   ATP [cytosol] + H2O [cytosol] + Manganese [extracellular space] → ADP [cytosol] + H+ [cytosol] + Manganese [cytosol] + Phosphate [cytosol]
   Genes: k141_18_69 or (k141_68_45 and k141_81_29) or (k141_81_29 and k141_81_30) or (k141_81_29 and k141_81_31) or (k141_81_30 and k141_81_31)

154. Mn2t
   2 H+ [extracellular space] + Manganese [cytosol] → 2 H+ [cytosol] + Manganese [extracellular space]
   Genes: k141_67_90

155. Manganese transport in via proton symport
   H+ [extracellular space] + Manganese [extracellular space] → H+ [cytosol] + Manganese [cytosol]
   Genes: k141_67_90

156. Molybdate transport via ABC system, EC 3.6.3.29
   ATP [cytosol] + H2O [cytosol] + Molybdate [extracellular space] → ADP [cytosol] + H+ [cytosol] + Molybdate [cytosol] + Phosphate [cytosol]
   Genes: k141_18_17 or k141_38_122 or k141_81_57 or k141_81_80 or (k141_18_17 and k141_81_57)

157. T06232b, EC 3.6.3.29
   ATP [cytosol] + H2O [cytosol] + Molybdate [cytosol] → ADP [cytosol] + H+ [cytosol] + Molybdate [extracellular space] + Phosphate [cytosol]
   Genes: k141_18_17

158. Nickel transport via ABC system, EC 3.6.3.24
   ATP [cytosol] + H2O [cytosol] + Nickel [extracellular space] → ADP [cytosol] + H+ [cytosol] + Nickel [cytosol] + Phosphate [cytosol]
   Genes: k141_67_60 or (k141_20_94 and k141_71_8 and k141_71_9) or (k141_20_95 and k141_56_125 and k141_71_9) or (k141_20_92 and k141_20_93 and k141_20_95 and k141_71_7)

159. Nickel transport in/out via permease(noH+)
   Nickel [cytosol] ⇌ Nickel [extracellular space]

160. D-ribose transport via ABC system, EC 3.6.3.17
   ATP [cytosol] + H2O [cytosol] + D-Ribose [extracellular space] → ADP [cytosol] + H+ [cytosol] + Phosphate [cytosol] + D-Ribose [cytosol]
   Genes: k141_76_267 or (k141_76_154 and k141_76_155) or (k141_76_266 and k141_76_267) or (k141_76_153 and k141_76_154 and k141_76_155) or (k141_76_154 and k141_76_155 and k141_76_156) or (k141_76_153 and k141_76_154 and k141_76_155 and k141_76_156)

161. D ribose transport out via ABC system
   ATP [cytosol] + H2O [cytosol] + D-Ribose [cytosol] → ADP [cytosol] + H+ [cytosol] + Phosphate [cytosol] + D-Ribose [extracellular space]
   Genes: k141_76_153 and k141_76_154 and k141_76_155 and k141_76_156

Genes: k141_35_54, k141_38_40, k141_38_41, k141_18_26, k141_18_27, k141_56_209, k141_56_27, k141_71_30, k141_71_31, k141_71_32, k141_71_34, k141_81_138, k141_67_55, k141_56_307, k141_56_173, k141_56_264, k141_76_33, k141_76_34, k141_76_35, k141_46_7, k141_20_98, k141_76_43, k141_20_89, k141_56_122, k141_71_9, k141_35_100, k141_35_101, k141_56_166, k141_56_233, k141_68_47, k141_20_95, k141_56_125, k141_18_24, k141_81_41, k141_72_17, k141_81_35, k141_20_93, k141_17_60, k141_20_100, k141_68_13, k141_20_99, k141_35_7, k141_67_98, k141_68_12, k141_18_16, k141_35_11, k141_35_6, k141_68_18, k141_68_45, k141_68_11, k141_68_35, k141_68_44, k141_76_153, k141_35_117, k141_76_267, k141_76_266, k141_56_208, k141_0_19, k141_56_254, k141_56_255, k141_76_265, k141_81_140, k141_20_92, k141_20_94, k141_56_124, k141_71_8, k141_38_117, k141_17_36, k141_18_25, k141_56_210, k141_38_5, k141_19_33, k141_76_107, k141_28_6, k141_28_7, k141_28_8, k141_68_2, k141_68_4, k141_76_92, k141_67_59, k141_67_60, k141_72_2, k141_67_58, k141_56_246, k141_76_402, k141_81_136, k141_18_69, k141_81_29, k141_81_30, k141_81_31, k141_67_90, k141_18_17, k141_38_122, k141_81_57, k141_81_80, k141_56_97, k141_56_98, k141_76_91, k141_35_76, k141_67_41, k141_67_44, k141_67_35, k141_76_97, k141_81_21, k141_71_7, k141_76_72, k141_76_73, k141_76_74, k141_76_75, k141_20_78, k141_35_108, k141_20_96, k141_23_40, k141_38_111, k141_81_79, k141_38_109, k141_38_110, k141_38_107, k141_38_108, k141_76_154, k141_76_155, k141_76_156, k141_20_44, k141_17_37, k141_56_299, k141_17_69